# Cardiolipin Biosynthesis CL(a-13:0/a-17:0/i-19:0/i-22:0)[rac] (SMP0546226)

Organism: Bos taurus
Category: Metabolite Pathway / Metabolic
Propagated by homology from SMP0366486

## Description
Cardiolipin (CL) is an important component of the inner mitochondrial membrane where it constitutes about 20% of the total lipid composition. It is essential for the optimal function of numerous enzymes that are involved in mitochondrial energy metabolism (Wikipedia). Cardiolipin biosynthesis occurs mainly in the mitochondria, but there also exists an alternative synthesis route for CDP-diacylglycerol that takes place in the endoplasmic reticulum. This second route may supplement this pathway. All membrane-localized enzymes are coloured dark green in the image. First, dihydroxyacetone phosphate (or glycerone phosphate) from glycolysis is used by the cytosolic enzyme glycerol-3-phosphate dehydrogenase [NAD(+)] to synthesize sn-glycerol 3-phosphate. Second, the mitochondrial outer membrane enzyme glycerol-3-phosphate acyltransferase esterifies an acyl-group to the sn-1 position of sn-glycerol 3-phosphate to form 1-acyl-sn-glycerol 3-phosphate (lysophosphatidic acid or LPA). Third, the enzyme 1-acyl-sn-glycerol-3-phosphate acyltransferase converts LPA into phosphatidic acid (PA or 1,2-diacyl-sn-glycerol 3-phosphate) by esterifying an acyl-group to the sn-2 position of the glycerol backbone. PA is then transferred to the inner mitochondrial membrane to continue cardiolipin synthesis. Fourth, magnesium-dependent phosphatidate cytidylyltransferase catalyzes the conversion of PA into CDP-diacylglycerol. Fifth, CDP-diacylglycerol--glycerol-3-phosphate 3-phosphatidyltransferase synthesizes phosphatidylglycerophosphate (PGP). Sixth, phosphatidylglycerophosphatase and protein-tyrosine phosphatase dephosphorylates PGP to form phosphatidylglycerol (PG). Last, cardiolipin synthase catalyzes the synthesis of cardiolipin by transferring a phosphatidyl group from a second CDP-diacylglycerol to PG. It requires a divalent metal cation cofactor.

## Reactions among these elements
1. Dihydroxyacetone phosphate + NADH => Glycerol 3-phosphate + NAD; catalysed by Glycerol-3-phosphate dehydrogenase [NAD(+)], cytoplasmic (GPD1)
2. Anteisotridecanoyl-CoA + Glycerol 3-phosphate => Coenzyme A + LysoPA(a-13:0/0:0); catalysed by Glycerol-3-phosphate acyltransferase
3. LysoPA(a-13:0/0:0) + Anteisoheptadecanoyl-CoA => PA(a-13:0/a-17:0) + Coenzyme A; catalysed by 1-Acyl-sn-glycerol-3-phosphate acyltransferase epsilon
4. Cytidine triphosphate + PA(a-13:0/a-17:0) => Pyrophosphate + CDP-DG(a-13:0/a-17:0); catalysed by Phosphatidate cytidylyltransferase 2
5. CDP-DG(a-13:0/a-17:0) + Glycerol 3-phosphate => PGP(a-13:0/a-17:0) + Cytidine monophosphate; catalysed by CDP-diacylglycerol--glycerol-3-phosphate 3-phosphatidyltransferase, mitochondrial

## Proteins
Glycerol-3-phosphate dehydrogenase [NAD(+)], cytoplasmic (GPD1, Q5EA88); Glycerol-3-phosphate dehydrogenase [NAD(+)], cytoplasmic (GPD1, Q2HJE6); Phosphatidate cytidylyltransferase 2 (CDS2, A0JNC1); CDP-diacylglycerol--glycerol-3-phosphate 3-phosphatidyltransferase, mitochondrial (PGS1, Q2KJ28); Glycerol-3-phosphate acyltransferase; 1-Acyl-sn-glycerol-3-phosphate acyltransferase epsilon; Phosphatidylglycerophosphatase and protein-tyrosine phosphatase 1; Cardiolipin synthase

## Genes in the diagram
GPAM, AGPAT4, PTPMT1, CRLS1

## Metabolites
Anteisoheptadecanoyl-CoA; Anteisotridecanoyl-CoA; CDP-DG(a-13:0/a-17:0); CDP-DG(i-19:0/i-22:0); Coenzyme A; Cytidine monophosphate; Cytidine triphosphate; Dihydroxyacetone phosphate; Glycerol 3-phosphate; Hydrogen Ion; LysoPA(a-13:0/0:0); NAD; NADH; PA(a-13:0/a-17:0); PG(16:0/16:0); PGP(a-13:0/a-17:0); Phosphate; Pyrophosphate; Water

## References
PMID 16305752, PMID 16276094, PMID 19393038